Starch and sucrose metabolism in Lactobacillus acetotolerans
Subsystem of Lactobacillus acetotolerans strain UBA4840 (Tjmoutinho/Lactobacillus), a genome-scale metabolic model of Lactobacillus acetotolerans. It holds 8 reactions and 9 genes.
The model file names no subsystems; reactions are grouped by the subsystem or pathway that their identifiers have in BiGG, VMH, KEGG or MetaCyc, so a group may be only a fragment of its pathway.

1. alpha,alpha-Trehalose:orthophosphate beta-D-glucosyltransferase, EC 2.4.1.64
   Phosphate + TRHL <=> D-Glucose + beta-D-Glucose 1-phosphate  (cytosol)
   Genes: 1600_._18_._peg_._1294

2. Maltose:phosphate 1-beta-D-glucosyltransferase, EC 2.4.1.8
   Phosphate + Maltose <=> D-Glucose + beta-D-Glucose 1-phosphate  (cytosol)
   Genes: 1600_._18_._peg_._1294

3. alpha,alpha-Trehalose-6-phosphate phosphoglucohydrolase, EC 3.2.1.122, 3.2.1.93
   H2O + Trehalose 6-phosphate <=> D-Glucose + D-glucose-6-phosphate  (cytosol)
   Genes: 1600_._18_._peg_._217 or 1600_._18_._peg_._218

4. Maltodextrin glucosidase (maltotriose), EC 2.4.1.8, 3.2.1.20
   H2O + Amylotriose <=> D-Glucose + Maltose  (cytosol)
   Genes: 1600_._18_._peg_._1292

5. maltose glucohydrolase, EC 3.2.1.20
   H2O + Maltose => 2 D-Glucose  (cytosol)
   Genes: 1600_._18_._peg_._1292 or 1600_._18_._peg_._1348 or 1600_._18_._peg_._775

6. beta-D-Glucose 1-phosphate 1,6-phosphomutase, EC 5.4.2.6
   beta-D-Glucose 1-phosphate <=> beta-D-Glucose 6-phosphate  (cytosol)
   Genes: 1600_._18_._peg_._1295 or 1600_._18_._peg_._1295

7. 3-phospho-D-glyceroyl-phosphate:alpha-D-glucose-1-phosphate 6-phosphotransferase, EC 2.7.1.106
   H+ + Glucose-1-phosphate + 1,3-Bisphospho-D-glycerate <=> 3-Phosphoglycerate + alpha-D-glucose-1,6-biphosphate  (cytosol)
   Genes: 1600_._18_._peg_._257

8. Maltose-6'-phosphate 6-phosphoglucohydrolase, EC 3.2.1.122
   H2O + maltose-6-phosphate => D-Glucose + D-glucose-6-phosphate  (cytosol)
   Genes: 1600_._18_._peg_._1322